Organism: Rattus norvegicus
Category: Metabolic

Summary
A triglyceride (TG, triacylglycerol, TAG, or triacylglyceride) is an ester derived from glycerol and three fatty acids. Triglycerides are the main constituents of body fat in humans and other animals, as well as vegetable fat. They are also present in the blood to enable the bidirectional transference of adipose fat and blood glucose from the liver, and are a major component of human skin oils (Wikipedia). De novo biosynthesis of triglycerides is also known as the phosphatidic acid pathway, and it is mainly associated with the liver and adipose tissue. All membrane-localized enzymes are coloured dark green in the image. First, dihydroxyacetone phosphate (or glycerone phosphate) from glycolysis is used by the cytosolic enzyme glycerol-3-phosphate dehydrogenase [NAD(+)] to synthesize sn-glycerol 3-phosphate. Second, the mitochondrial outer membrane enzyme glycerol-3-phosphate acyltransferase esterifies an acyl-group to the sn-1 position of sn-glycerol 3-phosphate to form 1-acyl-sn-glycerol 3-phosphate (lysophosphatidic acid or LPA). The next three steps are localized to the endoplasmic reticulum membrane. The enzyme 1-acyl-sn-glycerol-3-phosphate acyltransferase converts LPA into phosphatidic acid (1,2-diacyl-sn-glycerol 3-phosphate) by esterifying an acyl-group to the sn-2 position of the glycerol backbone. Next, magnesium-dependent phosphatidate phosphatase catalyzes the conversion of phosphatidic acid into diacylglycerol. Last, the enzyme diacylglycerol O-acyltransferase synthesizes triacylglycerol from diacylglycerol and a fatty acyl-CoA.

Steps
1. NADH + Dihydroxyacetone phosphate + Hydrogen Ion => NAD + Glycerol 3-phosphate; catalyst: Glycerol-3-phosphate dehydrogenase [NAD(+)], cytoplasmic (Gpd1l)
2. Palmitoleyl-CoA + Glycerol 3-phosphate => Coenzyme A + LPA(16:1(9Z)/0:0); catalyst: Glycerol-3-phosphate acyltransferase 2, mitochondrial (Gpat2)
3. Transport: LPA(16:1(9Z)/0:0) [Mitochondrial Outer Membrane] => LPA(16:1(9Z)/0:0) [Endoplasmic Reticulum Membrane]
4. LPA(16:1(9Z)/0:0) + Eicosadienoyl-CoA => Coenzyme A + PA(16:1(9Z)/20:2(11Z,14Z)); catalyst: 1-acylglycerol-3-phosphate O-acyltransferase 1
5. Water + PA(16:1(9Z)/20:2(11Z,14Z)) => DG(16:1(9Z)/20:2(11Z,14Z)/0:0) + Phosphate; catalyst: Lipin 2
6. DG(16:1(9Z)/20:2(11Z,14Z)/0:0) + Nervonoyl-CoA => Coenzyme A + TG(16:1(9Z)/20:2(11Z,14Z)/24:1(15Z)); catalyst: Diacylglycerol O-acyltransferase (Dgat1)

Linked pathways
Glycolysis via Dihydroxyacetone phosphate

Proteins
Glycerol-3-phosphate dehydrogenase [NAD(+)] (Gpd1l, D3ZAP9); Glycerol-3-phosphate acyltransferase 2, mitochondrial (Gpat2, D3ZI76); 1-acylglycerol-3-phosphate O-acyltransferase 1; Lipin 2; Diacylglycerol O-acyltransferase 1 (Dgat1, Q9ERM3)

Metabolites
Coenzyme A; DG(16:1(9Z)/20:2(11Z,14Z)/0:0); Dihydroxyacetone phosphate; Eicosadienoyl-CoA; Glycerol 3-phosphate; Hydrogen Ion; LPA(16:1(9Z)/0:0); NAD; NADH; Nervonoyl-CoA; PA(16:1(9Z)/20:2(11Z,14Z)); Palmitoleyl-CoA; Phosphate; TG(16:1(9Z)/20:2(11Z,14Z)/24:1(15Z)); Water

Pathway: De Novo Triacylglycerol Biosynthesis TG(16:1(9Z)/20:2(11Z,14Z)/24:1(15Z)) (SMP0089704, PW090724)